One subsystem of Fischerella-sp-NIES-3754 (paromita98/RECONSTRUCTION-OF-GENOME-SCALE-METABOLIC-MODEL), a genome-scale metabolic model of an organism or community that the file does not name: 8 reactions and 13 genes.

reaction | equation | compartment | EC | gene rule | PMID
L-lysine carboxy-lyase (cadaverine-forming) | H+ + L-Lysine => CO2 + Cadaverine | cytosol | 4.1.1.18 | - | -
3-aminopropanal:NAD+ oxidoreductase | 2 H+ + NADH + beta-Alanine <=> H2O + NAD + 3-Aminopropanal | cytosol | 1.2.1.3, 1.1.1.70 | NZ_AP017305_1_109127_107772 or NZ_AP017305_1_1502088_1500733 or NZ_AP017305_1_2874649_2876100 or NZ_AP017305_1_5547849_5546341 or NZ_AP017305_1_5583298_5581862 | -
putrescine:2-oxoglutarate aminotransferase | 2-Oxoglutarate + Putrescine => L-Glutamate + 4-Aminobutanal | cytosol | 2.6.1.82 | NZ_AP017305_1_2373248_2374369 or NZ_AP017305_1_2842657_2843817 | -
5-Aminopentanoate:2-oxoglutarate aminotransferase | 2-Oxoglutarate + 5-Aminopentanoate <=> L-Glutamate + 5-Oxopentanoate | cytosol | 2.6.1.48 | NZ_AP017305_1_2373149_2374363 or NZ_AP017305_1_2842600_2843820 | -
glutarate-semialdehyde:NAD+ oxidoreductase | H2O + NAD + 5-Oxopentanoate <=> 2 H+ + NADH + Glutarate | cytosol | 1.2.1.20 | NZ_AP017305_1_109127_107763 or NZ_AP017305_1_1818132_1816849 or NZ_AP017305_1_2874649_2876100 or NZ_AP017305_1_5547849_5546341 or NZ_AP017305_1_5583331_5581883 | -
4-aminobutanal:NAD+ 1-oxidoreductase | H2O + NAD + 4-Aminobutanal => 2 H+ + NADH + GABA | cytosol | 1.2.1.3, 1.1.1.70 | NZ_AP017305_1_109127_107772 or NZ_AP017305_1_1502088_1500733 or NZ_AP017305_1_2874649_2876100 or NZ_AP017305_1_5547849_5546341 or NZ_AP017305_1_5583304_5581871 | -
rxn05118 | 4-Aminobutanal <=> H2O + 1-Pyrroline | cytosol | 2.6.1.82 | NZ_AP017305_1_2373248_2374369 or NZ_AP017305_1_2842657_2843817 | -
1-pyrroline dehydrogenase | 2 H2O + NAD + 1-Pyrroline => 2 H+ + NADH + GABA | cytosol | 1.2.1.19, 1.5.1.35 | - | -

Subsystem: L-lysine degradation I